# Metabolic pathways - Gilvimarinus sp. DA14 (part 4 of 5)
KEGG pathway gil01100
Organism: Gilvimarinus sp. DA14 (Prokaryotes > Bacteria > other Gammaproteobacteria > Gilvimarinus)
The steps and any description are KEGG's general ones. This genome's genes are matched to them by orthology.
Only part of this genome's gene assignments is listed here.

Further reactions
Phosphoenolpyruvate <=> Oxaloacetate. Orthophosphate + Oxaloacetate <=> H2O + Phosphoenolpyruvate + CO2 (R00345, EC 4.1.1.31). Catalysed by phosphoenolpyruvate carboxylase: ppc (NHM04_09000).
2-Oxoglutarate <=> L-Glutamate. L-Glutamate + NADP+ + H2O <=> 2-Oxoglutarate + Ammonia + NADPH + H+ (R00248, EC 1.4.1.13, 1.4.1.4). Catalysed by glutamate dehydrogenase (NADP+): gdhA (NHM04_08950); glutamate synthase (NADPH) large chain: gltB (NHM04_07655).
5'-Methylthioadenosine <=> S-Methyl-5-thio-D-ribose 1-phosphate. 5'-Methylthioadenosine + Orthophosphate <=> Adenine + S-Methyl-5-thio-D-ribose 1-phosphate (R01402, EC 2.4.2.28). Catalysed by purine-nucleoside/S-methyl-5'-thioadenosine phosphorylase / adenosine deaminase: pgeF.
Dolichyl phosphate D-mannose + [Protein]-L-serine <=> (Man)1 (Ser/Thr)1. Dolichyl phosphate D-mannose + [Protein]-L-serine <=> Dolichyl phosphate + G13027 (R07620, EC 2.4.1.109). Catalysed by dolichyl-phosphate-mannose-protein mannosyltransferase: NHM04_06770.
2-Phosphoglycolate <=> Glycolate. 2-Phosphoglycolate + H2O <=> Glycolate + Orthophosphate (R01334, EC 3.1.3.18). Catalysed by phosphoglycolate phosphatase: NHM04_01755.
D-Glycerate <=> 3-Phospho-D-glycerate. ATP + D-Glycerate <=> ADP + 3-Phospho-D-glycerate (R01514, EC 2.7.1.31). Catalysed by D-glycerate 3-kinase: NHM04_16180.
Uridine <=> alpha-D-Ribose 1-phosphate. Uridine + Orthophosphate <=> Uracil + alpha-D-Ribose 1-phosphate (R01876, EC 2.4.2.2). Catalysed by purine/pyrimidine-nucleoside phosphorylase: NHM04_04250.
GTP <=> 2,5-Diamino-6-(5-phospho-D-ribosylamino)pyrimidin-4(3H)-one. GTP + 4 H2O <=> Formate + 2,5-Diamino-6-(5-phospho-D-ribosylamino)pyrimidin-4(3H)-one + 2 Orthophosphate (R00425, EC 3.5.4.25). Catalysed by GTP cyclohydrolase II: ribA (NHM04_14695); 3,4-dihydroxy 2-butanone 4-phosphate synthase / GTP cyclohydrolase II: ribBA (NHM04_14665).
2,5-Diamino-6-(5-phospho-D-ribosylamino)pyrimidin-4(3H)-one <=> 5-Amino-6-(5'-phosphoribosylamino)uracil. 2,5-Diamino-6-(5-phospho-D-ribosylamino)pyrimidin-4(3H)-one + H2O <=> 5-Amino-6-(5'-phosphoribosylamino)uracil + Ammonia (R03459, EC 3.5.4.26). Catalysed by diaminohydroxyphosphoribosylaminopyrimidine deaminase / 5-amino-6-(5-phosphoribosylamino)uracil reductase: ribD (NHM04_14655).
5-Amino-6-(5'-phosphoribosylamino)uracil <=> 5-Amino-6-(5'-phospho-D-ribitylamino)uracil. 5-Amino-6-(5'-phospho-D-ribitylamino)uracil + NADP+ <=> 5-Amino-6-(5'-phosphoribosylamino)uracil + NADPH + H+ (R03458, EC 1.1.1.193). Catalysed by diaminohydroxyphosphoribosylaminopyrimidine deaminase / 5-amino-6-(5-phosphoribosylamino)uracil reductase: ribD.
D-Ribulose 5-phosphate <=> L-3,4-Dihydroxybutan-2-one 4-phosphate. D-Ribulose 5-phosphate <=> L-3,4-Dihydroxybutan-2-one 4-phosphate + Formate (R07281, EC 4.1.99.12). Catalysed by 3,4-dihydroxy 2-butanone 4-phosphate synthase / GTP cyclohydrolase II: ribBA.
5-Amino-6-(1-D-ribitylamino)uracil + L-3,4-Dihydroxybutan-2-one 4-phosphate <=> 6,7-Dimethyl-8-(D-ribityl)lumazine. 5-Amino-6-(1-D-ribitylamino)uracil + L-3,4-Dihydroxybutan-2-one 4-phosphate <=> 6,7-Dimethyl-8-(D-ribityl)lumazine + 2 H2O + Orthophosphate (R04457, EC 2.5.1.78). Catalysed by 6,7-dimethyl-8-ribityllumazine synthase: ribE (NHM04_14670).
Riboflavin <=> FMN. ATP + Riboflavin <=> ADP + FMN (R00549, EC 2.7.1.26). Catalysed by riboflavin kinase / FMN adenylyltransferase: ribF (NHM04_08225).
FMN <=> FAD. ATP + FMN <=> Diphosphate + FAD (R00161, EC 2.7.7.2). Catalysed by riboflavin kinase / FMN adenylyltransferase: ribF.
Demethylmenaquinol <=> Menaquinol. Demethylmenaquinol + S-Adenosyl-L-methionine <=> Menaquinol + S-Adenosyl-L-homocysteine (R09736, EC 2.1.1.163). Catalysed by demethylmenaquinone methyltransferase / 2-methoxy-6-polyprenyl-1,4-benzoquinol methylase: ubiE.
D-Xylulose <=> D-Xylulose 5-phosphate. ATP + D-Xylulose <=> ADP + D-Xylulose 5-phosphate (R01639, EC 2.7.1.17). Catalysed by xylulokinase: NHM04_09525.
5-Carboxy-2-pentenoyl-CoA <=> (3S)-3-Hydroxyadipyl-CoA. 5-Carboxy-2-pentenoyl-CoA + H2O <=> (3S)-3-Hydroxyadipyl-CoA (R06942, EC 4.2.1.17). Catalysed by 3-hydroxyacyl-CoA dehydrogenase / enoyl-CoA hydratase / 3-hydroxybutyryl-CoA epimerase / enoyl-CoA isomerase: fadB.
(3S)-3-Hydroxyadipyl-CoA <=> 3-Oxoadipyl-CoA. (3S)-3-Hydroxyadipyl-CoA + NAD+ <=> 3-Oxoadipyl-CoA + NADH + H+ (R06941, EC 1.1.1.35). Catalysed by 3-hydroxyacyl-CoA dehydrogenase / enoyl-CoA hydratase / 3-hydroxybutyryl-CoA epimerase / enoyl-CoA isomerase: fadB.
3-Oxoadipyl-CoA <=> Succinyl-CoA. Succinyl-CoA + Acetyl-CoA <=> CoA + 3-Oxoadipyl-CoA (R00829, EC 2.3.1.16). Catalysed by acetyl-CoA acyltransferase: fadA.
Coproporphyrin III <=> Fe-coproporphyrin III. Fe-coproporphyrin III + 2 H+ <=> Coproporphyrin III + Fe2+ (R11329, EC 4.99.1.9). Catalysed by protoporphyrin/coproporphyrin ferrochelatase: hemH.
(Z)-But-2-ene-1,2,3-tricarboxylate <=> (2S,3R)-3-Hydroxybutane-1,2,3-tricarboxylate. (2S,3R)-3-Hydroxybutane-1,2,3-tricarboxylate <=> (Z)-But-2-ene-1,2,3-tricarboxylate + H2O (R04425, EC 4.2.1.99). Catalysed by aconitate hydratase 2 / 2-methylisocitrate dehydratase: acnB; aconitate hydratase A / 2-methylisocitrate dehydratase: acnA.
L-Leucine <=> 4-Methyl-2-oxopentanoate. L-Leucine + 2-Oxoglutarate <=> 4-Methyl-2-oxopentanoate + L-Glutamate (R01090, EC 2.6.1.42). Catalysed by branched-chain amino acid aminotransferase: NHM04_07775.
Oxaloacetate <=> L-Aspartate. L-Aspartate + 2-Oxoglutarate <=> Oxaloacetate + L-Glutamate (R00355, EC 2.6.1.1). Catalysed by aspartate aminotransferase: NHM04_15245.
Indoleglycerol phosphate <=> Indole. Indoleglycerol phosphate <=> Indole + D-Glyceraldehyde 3-phosphate (R02340, EC 4.2.1.20). Catalysed by tryptophan synthase alpha chain: trpA; tryptophan synthase beta chain: trpB.
Acetate <=> Acetyl-CoA. ATP + Acetate + CoA <=> AMP + Diphosphate + Acetyl-CoA (R00235, EC 6.2.1.1). Catalysed by acetyl-CoA synthetase: acs (NHM04_14095).
5,10-Methylenetetrahydrofolate <=> 5-Methyltetrahydrofolate. 5-Methyltetrahydrofolate + NAD+ <=> 5,10-Methylenetetrahydrofolate + NADH + H+ (R07168, EC 1.5.1.54). Catalysed by methylenetetrahydrofolate reductase (NADH): metF (NHM04_09350).
Thiamin monophosphate <=> Thiamine. Thiamin monophosphate + H2O <=> Thiamine + Orthophosphate (R02135, EC 3.1.3.1, 3.1.3.100). Catalysed by alkaline phosphatase: NHM04_05900; ribosome biogenesis GTPase / thiamine phosphate phosphatase: rsgA (NHM04_07535).
Orotate + 5-Phospho-alpha-D-ribose 1-diphosphate <=> Orotidine 5'-phosphate. Orotidine 5'-phosphate + Diphosphate <=> Orotate + 5-Phospho-alpha-D-ribose 1-diphosphate (R01870, EC 2.4.2.10). Catalysed by orotate phosphoribosyltransferase: pyrE (NHM04_12140).
Orotidine 5'-phosphate <=> UMP. Orotidine 5'-phosphate <=> UMP + CO2 (R00965, EC 4.1.1.23). Catalysed by orotidine-5'-phosphate decarboxylase: pyrF (NHM04_02860).
L-Threonine <=> 2-Oxobutanoate. L-Threonine <=> 2-Oxobutanoate + Ammonia (R00996, EC 4.3.1.19). Catalysed by threonine dehydratase: ilvA (NHM04_12190).
(Gal)1 (GlcNAc)2 (S)1 <=> (Gal)1 (GlcNAc)1 (S)1. G13074 + H2O <=> G01391 + N-Acetyl-D-glucosamine (R07809, EC 3.2.1.52). Catalysed by hexosaminidase: NHM04_15535.
(Gal)1 (GlcNAc)2 (S)2 <=> (Gal)1 (GlcNAc)1 (S)1. G13073 + H2O <=> G01391 + N-Acetyl-D-glucosamine 6-sulfate (R07810, EC 3.2.1.52). Catalysed by hexosaminidase: NHM04_15535.
dTMP <=> dTDP. ATP + dTMP <=> ADP + dTDP (R02094, EC 2.7.4.9). Catalysed by dTMP kinase: tmk (NHM04_17090).
dTDP <=> dTTP. ATP + dTDP <=> ADP + dTTP (R02093, EC 2.7.4.6). Catalysed by nucleoside-diphosphate kinase: ndk.
(2R)-3-Sulfolactate <=> 3-Sulfopyruvate. (2R)-3-Sulfolactate + NAD+ <=> 3-Sulfopyruvate + NADH + H+ (R07136, EC 1.1.1.37). Catalysed by malate dehydrogenase: NHM04_17140.
L-Tyrosine <=> 3-(4-Hydroxyphenyl)pyruvate. L-Tyrosine + 2-Oxoglutarate <=> 3-(4-Hydroxyphenyl)pyruvate + L-Glutamate (R00734, EC 2.6.1.1). Catalysed by aspartate aminotransferase: NHM04_15245.
L-Ribulose 5-phosphate <=> D-Xylulose 5-phosphate (R05850, EC 5.1.3.4). Catalysed by L-ribulose-5-phosphate 4-epimerase: NHM04_07240.
D-Galacturonate <=> D-Tagaturonate (R01983, EC 5.3.1.12). Catalysed by glucuronate isomerase: uxaC.
GTP <=> (8S)-3',8-Cyclo-7,8-dihydroguanosine 5'-triphosphate. GTP + S-Adenosyl-L-methionine + Reduced acceptor <=> (8S)-3',8-Cyclo-7,8-dihydroguanosine 5'-triphosphate + 5'-Deoxyadenosine + L-Methionine + Acceptor (R09394, EC 4.1.99.22). Catalysed by GTP 3',8-cyclase: moaA (NHM04_10085).
(8S)-3',8-Cyclo-7,8-dihydroguanosine 5'-triphosphate <=> Precursor Z. (8S)-3',8-Cyclo-7,8-dihydroguanosine 5'-triphosphate + H2O <=> Precursor Z + Diphosphate (R11372, EC 4.6.1.17). Catalysed by cyclic pyranopterin monophosphate synthase: moaC (NHM04_04995).
Molybdopterin <=> Adenylated molybdopterin. ATP + Molybdopterin <=> Diphosphate + Adenylated molybdopterin (R09726, EC 2.7.7.75). Catalysed by molybdopterin adenylyltransferase: moaB (NHM04_10080).
L-Serine <=> Pyruvate. L-Serine <=> Pyruvate + Ammonia (R00220, EC 4.3.1.19). Catalysed by threonine dehydratase: ilvA.
8-Amino-7-(carboxyamino)nonanoate <=> Dethiobiotin. 8-Amino-7-(carboxyamino)nonanoate + ATP <=> Dethiobiotin + ADP + Orthophosphate (R12934, EC 6.3.3.3). Catalysed by dethiobiotin synthetase: bioD.
L-Histidine <=> Hercynine. L-Histidine + 3 S-Adenosyl-L-methionine + H+ <=> Hercynine + 3 S-Adenosyl-L-homocysteine (R01169, EC 2.1.1.44). Catalysed by L-histidine Nalpha-methyltransferase: egtD (NHM04_03525).
GDP-mannose <=> GDP-4-dehydro-6-deoxy-D-mannose. GDP-mannose <=> GDP-4-dehydro-6-deoxy-D-mannose + H2O (R00888, EC 4.2.1.47). Catalysed by GDPmannose 4,6-dehydratase: gmd (NHM04_13895).
1D-myo-Inositol 3-phosphate <=> myo-Inositol. 1D-myo-Inositol 3-phosphate + H2O <=> myo-Inositol + Orthophosphate (R01187, EC 3.1.3.25). Catalysed by myo-inositol-1(or 4)-monophosphatase: NHM04_03485.
L-Arginine <=> Agmatine. L-Arginine <=> Agmatine + CO2 (R00566, EC 4.1.1.19). Catalysed by arginine decarboxylase: speA (NHM04_00690).
Sulfate <=> Adenylyl sulfate. ATP + Sulfate <=> Diphosphate + Adenylyl sulfate (R00529, EC 2.7.7.4). Catalysed by sulfate adenylyltransferase subunit 1: cysN (NHM04_02870); sulfate adenylyltransferase subunit 2: cysD (NHM04_02875).
(S)-1-Pyrroline-5-carboxylate <=> L-Proline. L-Proline + NAD+ <=> (S)-1-Pyrroline-5-carboxylate + NADH + H+ (R01248, EC 1.5.1.2). Catalysed by pyrroline-5-carboxylate reductase: proC.
4-Amino-5-hydroxymethyl-2-methylpyrimidine diphosphate + 4-Methyl-5-(2-phosphooxyethyl)thiazole <=> Thiamin monophosphate. 4-Amino-5-hydroxymethyl-2-methylpyrimidine diphosphate + 4-Methyl-5-(2-phosphooxyethyl)thiazole <=> Diphosphate + Thiamin monophosphate (R03223, EC 2.5.1.3). Catalysed by thiamine-phosphate pyrophosphorylase: thiE.
D-glycero-alpha-D-manno-Heptose 1,7-bisphosphate <=> D-glycero-alpha-D-manno-Heptose 1-phosphate. D-glycero-alpha-D-manno-Heptose 1,7-bisphosphate + H2O <=> D-glycero-alpha-D-manno-Heptose 1-phosphate + Orthophosphate (R09771, EC 3.1.3.83). Catalysed by D-glycero-D-manno-heptose 1,7-bisphosphate phosphatase: gmhB.
N-Acetylmuramic acid alpha-1-phosphate <=> UDP-N-acetylmuramate. N-Acetylmuramic acid alpha-1-phosphate + UTP <=> UDP-N-acetylmuramate + Diphosphate (R11025, EC 2.7.7.99). Catalysed by N-acetyl-alpha-D-muramate 1-phosphate uridylyltransferase: NHM04_15325.
Chorismate <=> Prephenate (R01715, EC 5.4.99.5). Catalysed by chorismate mutase / prephenate dehydratase: pheA (NHM04_02885).
Prephenate <=> Phenylpyruvate. Prephenate <=> Phenylpyruvate + H2O + CO2 (R01373, EC 4.2.1.51). Catalysed by chorismate mutase / prephenate dehydratase: pheA.
Phenylpyruvate <=> L-Phenylalanine. L-Phenylalanine + 2-Oxoglutarate <=> Phenylpyruvate + L-Glutamate (R00694, EC 2.6.1.1). Catalysed by aspartate aminotransferase: NHM04_15245.
alpha-D-Glucose 6-phosphate <=> D-Glucose 1-phosphate. D-Glucose 1-phosphate <=> alpha-D-Glucose 6-phosphate (R00959, EC 5.4.2.2). Catalysed by phosphomannomutase / phosphoglucomutase: NHM04_12160.
Pectin <=> Pectate. Pectin + n H2O <=> n Methanol + Pectate (R02362, EC 3.1.1.11). Catalysed by pectinesterase: NHM04_13405.
L-Arogenate <=> L-Phenylalanine. L-Arogenate <=> L-Phenylalanine + H2O + CO2 (R00691, EC 4.2.1.51). Catalysed by chorismate mutase / prephenate dehydratase: pheA.
Nitrite <=> Ammonia. Ammonia + 3 NAD+ + 2 H2O <=> Nitrite + 3 NADH + 3 H+ (R00787, EC 1.7.1.15). Catalysed by nitrite reductase (NADH) large subunit: nirB (NHM04_10095); nitrite reductase (NADH) small subunit: nirD (NHM04_10100).
Hexadecanoic acid <=> Palmitoyl-CoA. ATP + Hexadecanoic acid + CoA <=> AMP + Palmitoyl-CoA + Diphosphate (R01280, EC 6.2.1.3). Catalysed by long-chain-fatty-acid---CoA ligase: NHM04_17045.
D-Ribose 5-phosphate <=> 5-Phospho-alpha-D-ribose 1-diphosphate. ATP + D-Ribose 5-phosphate <=> AMP + 5-Phospho-alpha-D-ribose 1-diphosphate (R01049, EC 2.7.6.1). Catalysed by ribose-phosphate pyrophosphokinase: NHM04_05855.
2-Oxoadipate <=> Glutaryl-CoA. 2-Oxoadipate + CoA + NAD+ <=> Glutaryl-CoA + CO2 + NADH + H+ (R01933, EC 1.2.1.-). Catalysed by dihydrolipoyl dehydrogenase: lpdA; 2-oxoglutarate dehydrogenase E2 component (dihydrolipoamide succinyltransferase): odhB.
3,4-Dihydroxybenzoate <=> (3,4-Dihydroxybenzoyl)adenylate. ATP + 3,4-Dihydroxybenzoate <=> Diphosphate + (3,4-Dihydroxybenzoyl)adenylate (R12576, EC 6.2.1.62). Catalysed by 3,4-dihydroxybenzoate---[aryl-carrier protein] ligase: NHM04_07030.
(3,4-Dihydroxybenzoyl)adenylate <=> 3,4-Dihydroxybenzoyl-[aryl-carrier protein]. (3,4-Dihydroxybenzoyl)adenylate + Aryl-carrier protein <=> AMP + 3,4-Dihydroxybenzoyl-[aryl-carrier protein] (R12577, EC 6.2.1.62). Catalysed by 3,4-dihydroxybenzoate---[aryl-carrier protein] ligase: NHM04_07030.
Malonyl-[acyl-carrier protein] + Hexadecanoyl-[acp] <=> 3-Oxostearoyl-[acp]. Hexadecanoyl-[acp] + Malonyl-[acyl-carrier protein] <=> 3-Oxostearoyl-[acp] + Acyl-carrier protein + CO2 (R07762, EC 2.3.1.179). Catalysed by 3-oxoacyl-[acyl-carrier-protein] synthase II: NHM04_14885, NHM04_14890.
3-Oxostearoyl-[acp] <=> (3R)-3-Hydroxyoctadecanoyl-[acyl-carrier protein]. 3-Oxostearoyl-[acp] + NADPH + H+ <=> (3R)-3-Hydroxyoctadecanoyl-[acyl-carrier protein] + NADP+ (R07763, EC 1.1.1.100). Catalysed by 3-oxoacyl-[acyl-carrier protein] reductase: NHM04_00380.
(3R)-3-Hydroxyoctadecanoyl-[acyl-carrier protein] <=> (2E)-Octadecenoyl-[acp]. (3R)-3-Hydroxyoctadecanoyl-[acyl-carrier protein] <=> (2E)-Octadecenoyl-[acp] + H2O (R07764, EC 2.3.1.-, 4.2.1.-). Catalysed by 3-hydroxyacyl-[acyl-carrier-protein] dehydratase: fabZ.
Retinol <=> Retinal. Retinol + NAD+ <=> Retinal + NADH + H+ (R02124, EC 1.1.1.1). Catalysed by S-(hydroxymethyl)glutathione dehydrogenase / alcohol dehydrogenase: NHM04_09140.
Pantetheine 4'-phosphate <=> Dephospho-CoA. Dephospho-CoA + H2O <=> Pantetheine 4'-phosphate + AMP (R03036, EC 3.6.1.9). Catalysed by nucleoside triphosphate diphosphatase: mazG (NHM04_16820).
(S)-3-Hydroxybutanoyl-CoA <=> (R)-3-Hydroxybutanoyl-CoA (R03276, EC 5.1.2.3). Catalysed by 3-hydroxyacyl-CoA dehydrogenase / enoyl-CoA hydratase / 3-hydroxybutyryl-CoA epimerase / enoyl-CoA isomerase: fadB.
Crotonoyl-CoA <=> Butanoyl-CoA. Butanoyl-CoA + NAD+ <=> Crotonoyl-CoA + NADH + H+ (R01171, EC 1.3.1.44). Catalysed by enoyl-[acyl-carrier protein] reductase / trans-2-enoyl-CoA reductase (NAD+): NHM04_05165.
Propanoyl-CoA <=> 2-Methylacetoacetyl-CoA. Propanoyl-CoA + Acetyl-CoA <=> CoA + 2-Methylacetoacetyl-CoA (R00927, EC 2.3.1.16). Catalysed by acetyl-CoA acyltransferase: fadA.
L-Glutamate <=> L-Glutamine. L-Glutamine + H2O <=> L-Glutamate + Ammonia (R00256, EC 3.5.1.2, 6.3.5.5). Catalysed by glutaminase: glsA (NHM04_14900); carbamoyl-phosphate synthase large subunit: carB; carbamoyl-phosphate synthase small subunit: carA.
2-Oxoglutaramate <=> 2-Oxoglutarate. 2-Oxoglutaramate + H2O <=> 2-Oxoglutarate + Ammonia (R00269, EC 3.5.1.3). Catalysed by omega-amidase: NHM04_04145.
L-Glutamate <=> D-Glutamate (R00260, EC 5.1.1.3). Catalysed by glutamate racemase: murI (NHM04_02700).
2-Oxoglutarate <=> L-Glutamate. 2 L-Glutamate + NADP+ <=> L-Glutamine + 2-Oxoglutarate + NADPH + H+ (R00114, EC 1.4.1.13). Catalysed by glutamate synthase (NADPH) large chain: gltB.
2-Oxoglutarate <=> L-Glutamate. L-Glutamate + NAD+ + H2O <=> 2-Oxoglutarate + Ammonia + NADH + H+ (R00243, EC 1.4.1.2). Catalysed by glutamate dehydrogenase: NHM04_01360.
(4R)-4-Hydroxy-2-oxoglutarate <=> L-erythro-4-Hydroxyglutamate. L-erythro-4-Hydroxyglutamate + 2-Oxoglutarate <=> (4R)-4-Hydroxy-2-oxoglutarate + L-Glutamate (R05052, EC 2.6.1.1). Catalysed by aspartate aminotransferase: NHM04_15245.
L-Aspartate <=> N-Acetyl-L-aspartate. N-Acetyl-L-aspartate + H2O <=> Acetate + L-Aspartate (R00488, EC 3.5.1.15). Catalysed by aspartoacylase: NHM04_08510.
Pyruvate <=> (S)-Lactate. (S)-Lactate + 2 Ferricytochrome c <=> Pyruvate + 2 Ferrocytochrome c + 2 H+ (R00196, EC 1.1.2.3). Catalysed by L-lactate dehydrogenase (cytochrome): NHM04_11775.
Acetate <=> Acetyl adenylate. ATP + Acetate <=> Diphosphate + Acetyl adenylate (R00316, EC 6.2.1.1). Catalysed by acetyl-CoA synthetase: acs.
Acetyl adenylate <=> Acetyl-CoA. Acetyl adenylate + CoA <=> AMP + Acetyl-CoA (R00236, EC 6.2.1.1). Catalysed by acetyl-CoA synthetase: acs.
Acetyl phosphate <=> Acetate. Acetyl phosphate + H2O <=> Acetate + Orthophosphate (R00317, EC 3.6.1.7). Catalysed by acylphosphatase: NHM04_12010.
Pyruvate <=> Acetyl-CoA. Pyruvate + CoA + NAD+ <=> Acetyl-CoA + CO2 + NADH + H+ (R00209, EC 1.2.1.104). Catalysed by pyruvate dehydrogenase E1 component: aceE (NHM04_03580); dihydrolipoyl dehydrogenase: lpdA; pyruvate dehydrogenase E2 component (dihydrolipoyllysine-residue acetyltransferase): aceF (NHM04_03575).
Pyruvate <=> (R)-Lactate. (R)-Lactate + NAD+ <=> Pyruvate + NADH + H+ (R00704, EC 1.1.1.28). Catalysed by D-lactate dehydrogenase (quinone): dld (NHM04_17290); D-lactate dehydrogenase: NHM04_08395.
L-Cysteate <=> 3-Sulfopyruvate. L-Cysteate + 2-Oxoglutarate <=> 3-Sulfopyruvate + L-Glutamate (R02433, EC 2.6.1.1). Catalysed by aspartate aminotransferase: NHM04_15245.
Pyruvate <=> Mercaptopyruvate. Mercaptopyruvate + Thioredoxin <=> Hydrogen sulfide + Pyruvate + Thioredoxin disulfide (R03105, EC 2.8.1.2). Catalysed by thiosulfate/3-mercaptopyruvate sulfurtransferase: NHM04_07540.
D-Cysteine <=> Pyruvate. D-Cysteine + H2O <=> Hydrogen sulfide + Ammonia + Pyruvate (R01874, EC 4.4.1.15). Catalysed by D-cysteine desulfhydrase: NHM04_01705, NHM04_02650.
3-Sulfinylpyruvate <=> 3-Sulfino-L-alanine. 3-Sulfino-L-alanine + 2-Oxoglutarate <=> 3-Sulfinylpyruvate + L-Glutamate (R02619, EC 2.6.1.1). Catalysed by aspartate aminotransferase: NHM04_15245.
L-Cysteine + [Enzyme]-cysteine <=> [Enzyme]-S-sulfanylcysteine. [Enzyme]-cysteine + L-Cysteine <=> [Enzyme]-S-sulfanylcysteine + L-Alanine (R07460, EC 2.8.1.7). Catalysed by cysteine desulfurase: NHM04_03470.
Pyruvate <=> (R)-Lactate. (R)-Lactate + Quinone <=> Pyruvate + Hydroquinone (R11591, EC 1.1.5.12). Catalysed by D-lactate dehydrogenase (quinone): dld.
Mercaptopyruvate <=> L-Cysteine. L-Cysteine + 2-Oxoglutarate <=> Mercaptopyruvate + Glutamate (R00896, EC 2.6.1.1). Catalysed by aspartate aminotransferase: NHM04_15245.
Phosphoenolpyruvate <=> Pyruvate. Nucleoside triphosphate + Pyruvate <=> NDP + Phosphoenolpyruvate (R02320, EC 2.7.1.40). Catalysed by pyruvate kinase: pyk.
Oxaloacetate <=> L-Aspartate. L-Aspartate + H2O + Oxygen <=> Oxaloacetate + Ammonia + Hydrogen peroxide (R00357, EC 1.4.3.16). Catalysed by L-aspartate oxidase: nadB.
Oxaloacetate <=> Pyruvate. Oxaloacetate + 2 Sodium cation <=> Pyruvate + CO2 + 2 Sodium cation (R12212, EC 7.2.4.2). Catalysed by oxaloacetate decarboxylase (Na+ extruding) subunit alpha: oadA (NHM04_06030); oxaloacetate decarboxylase (Na+ extruding) subunit gamma: NHM04_06035; carboxybiotin decarboxylase: NHM04_06025.
2-Oxoglutarate <=> Succinyl-CoA. 2-Oxoglutarate + CoA + NAD+ <=> Succinyl-CoA + CO2 + NADH + H+ (R08549, EC 1.2.1.105). Catalysed by 2-oxoglutarate dehydrogenase E1 component: NHM04_00665; dihydrolipoyl dehydrogenase: lpdA; 2-oxoglutarate dehydrogenase E2 component (dihydrolipoamide succinyltransferase): odhB.
D-Glutamate <=> D-Glutamine. D-Glutamine + H2O <=> D-Glutamate + Ammonia (R01579, EC 3.5.1.2). Catalysed by glutaminase: glsA.
5'-Methylthioadenosine <=> 5'-S-Methyl-5'-thioinosine. 5'-Methylthioadenosine + H2O <=> 5'-S-Methyl-5'-thioinosine + Ammonia (R09660, EC 3.5.4.31). Catalysed by 5-methylthioadenosine/S-adenosylhomocysteine deaminase: NHM04_02895.
2-Methylprop-2-enoyl-CoA <=> (S)-3-Hydroxyisobutyryl-CoA. 2-Methylprop-2-enoyl-CoA + H2O <=> (S)-3-Hydroxyisobutyryl-CoA (R04224, EC 4.2.1.17). Catalysed by 3-hydroxyacyl-CoA dehydrogenase / enoyl-CoA hydratase / 3-hydroxybutyryl-CoA epimerase / enoyl-CoA isomerase: fadB.
3-Fumarylpyruvate <=> Fumarate + Pyruvate. 3-Fumarylpyruvate + H2O <=> Fumarate + Pyruvate (R01085, EC 3.7.1.20). Catalysed by fumarylpyruvate hydrolase: NHM04_11580.
L-Phenylalanine <=> 2-Phenylacetamide. L-Phenylalanine + Oxygen <=> 2-Phenylacetamide + CO2 (R00698, EC 1.11.1.21). Catalysed by catalase-peroxidase: katG (NHM04_06560), katG (NHM04_10350).
Mandelonitrile <=> Prunasin. Prunasin + H2O <=> Mandelonitrile + D-Glucose (R02558, EC 3.2.1.21). Catalysed by beta-glucosidase: NHM04_00480.
Prunasin <=> Amygdalin. Prunasin + D-Glucose <=> Amygdalin + H2O (R02985, EC 3.2.1.21). Catalysed by beta-glucosidase: NHM04_00480.
Quercetin <=> Isoquercitrin. Isoquercitrin + H2O <=> Quercetin + beta-D-Glucose (R13065, EC 3.2.1.21). Catalysed by beta-glucosidase: NHM04_00480.
4-Coumaryl alcohol <=> p-Hydroxyphenyl lignin (R04007, EC 1.11.1.21). Catalysed by catalase-peroxidase: katG.
Coniferyl alcohol <=> Guaiacyl lignin (R02596, EC 1.11.1.21). Catalysed by catalase-peroxidase: katG.
Sinapyl alcohol <=> Syringyl lignin (R03919, EC 1.11.1.21). Catalysed by catalase-peroxidase: katG.
Itaconate <=> Itaconyl-CoA. ATP + Itaconate + CoA <=> ADP + Orthophosphate + Itaconyl-CoA (R02404, EC 6.2.1.5). Catalysed by succinyl-CoA synthetase alpha subunit: sucD; succinyl-CoA synthetase beta subunit: sucC.
Glycerone phosphate <=> Methylglyoxal. Glycerone phosphate <=> Methylglyoxal + Orthophosphate (R01016, EC 4.2.3.3). Catalysed by methylglyoxal synthase: NHM04_02785.
D-Fructose 6-phosphate <=> D-Fructose 1,6-bisphosphate. Diphosphate + D-Fructose 6-phosphate <=> Orthophosphate + D-Fructose 1,6-bisphosphate (R00764, EC 2.7.1.90). Catalysed by ATP-dependent phosphofructokinase / diphosphate-dependent phosphofructokinase: NHM04_00960.
GTP <=> GMP. GTP + H2O <=> GMP + Diphosphate (R00426, EC 3.6.1.9). Catalysed by nucleoside triphosphate diphosphatase: mazG.
GTP <=> Guanosine 3'-diphosphate 5'-triphosphate. ATP + GTP <=> AMP + Guanosine 3'-diphosphate 5'-triphosphate (R00429, EC 2.7.6.5). Catalysed by GTP pyrophosphokinase: relA (NHM04_16815).
Guanosine 3'-diphosphate 5'-triphosphate <=> Guanosine 3',5'-bis(diphosphate). Guanosine 3'-diphosphate 5'-triphosphate + H2O <=> Guanosine 3',5'-bis(diphosphate) + Orthophosphate (R03409, EC 3.6.1.11, 3.6.1.40). Catalysed by exopolyphosphatase / guanosine-5'-triphosphate,3'-diphosphate pyrophosphatase: ppx (NHM04_09365).
GDP <=> GTP. GTP + Pyruvate <=> GDP + Phosphoenolpyruvate (R00430, EC 2.7.1.40). Catalysed by pyruvate kinase: pyk.
GTP <=> 3',5'-Cyclic GMP. GTP <=> 3',5'-Cyclic GMP + Diphosphate (R00434, EC 4.6.1.1). Catalysed by adenylate cyclase: NHM04_03535, NHM04_06070.
Xanthosine 5'-phosphate <=> Xanthosine. Xanthosine 5'-phosphate + H2O <=> Xanthosine + Orthophosphate (R02719, EC 3.1.3.5). Catalysed by 5'-nucleotidase: NHM04_02610.
Xanthosine <=> Xanthine. Xanthosine + Orthophosphate <=> Xanthine + alpha-D-Ribose 1-phosphate (R02297, EC 2.4.2.1). Catalysed by purine/pyrimidine-nucleoside phosphorylase: NHM04_04250.
Deoxyguanosine <=> dGMP. dGMP + H2O <=> Deoxyguanosine + Orthophosphate (R01968, EC 3.1.3.5). Catalysed by 5'-nucleotidase: NHM04_02610.
Dihydrofolate <=> Folate. Dihydrofolate + NAD+ <=> Folate + NADH + H+ (R02235, EC 1.5.1.3). Catalysed by dihydrofolate reductase (trimethoprim resistance protein): dfrA.
Folate <=> Tetrahydrofolate. Tetrahydrofolate + 2 NAD+ <=> Folate + 2 NADH + 2 H+ (R00937, EC 1.5.1.3). Catalysed by dihydrofolate reductase (trimethoprim resistance protein): dfrA.
Tetrahydrofolate <=> 10-Formyltetrahydrofolate. 10-Formyltetrahydrofolate + H2O <=> Formate + Tetrahydrofolate (R00944, EC 3.5.1.10). Catalysed by formyltetrahydrofolate deformylase: purU (NHM04_05930).
Tetrahydrofolate <=> 10-Formyltetrahydrofolate. L-Methionyl-tRNA + 10-Formyltetrahydrofolate <=> Tetrahydrofolate + N-Formylmethionyl-tRNA (R03940, EC 2.1.2.9). Catalysed by methionyl-tRNA formyltransferase: fmt (NHM04_11485).
Tetrahydrofolate <=> 5,10-Methenyltetrahydrofolate. 5'-Phosphoribosylglycinamide + 5,10-Methenyltetrahydrofolate + H2O <=> 5'-Phosphoribosyl-N-formylglycinamide + Tetrahydrofolate (R04326, EC 2.1.2.2). Catalysed by phosphoribosylglycinamide formyltransferase 1: purN.
Folate <=> Tetrahydrofolate. Tetrahydrofolate + 2 NADP+ <=> Folate + 2 NADPH + 2 H+ (R00940, EC 1.5.1.3). Catalysed by dihydrofolate reductase (trimethoprim resistance protein): dfrA.
Dihydrofolate <=> Folate. Dihydrofolate + NADP+ <=> Folate + NADPH + H+ (R02236, EC 1.5.1.3). Catalysed by dihydrofolate reductase (trimethoprim resistance protein): dfrA.
Thiosulfate <=> Sulfite. Thiosulfate + Cyanide ion <=> Sulfite + Thiocyanate (R01931, EC 2.8.1.1). Catalysed by thiosulfate/3-mercaptopyruvate sulfurtransferase: NHM04_07540; thiosulfate sulfurtransferase: NHM04_01820.
P1,P4-Bis(5'-adenosyl)tetraphosphate <=> ADP. P1,P4-Bis(5'-adenosyl)tetraphosphate + H2O <=> 2 ADP (R00125, EC 3.6.1.41). Catalysed by bis(5'-nucleosyl)-tetraphosphatase (symmetrical): NHM04_15290.
AMP <=> Adenine. AMP + H2O <=> Adenine + D-Ribose 5-phosphate (R00182, EC 3.2.2.4). Catalysed by pyrimidine/purine-5'-nucleotide nucleosidase: ppnN (NHM04_00860).
Adenosine <=> Adenine. Adenosine + Orthophosphate <=> Adenine + alpha-D-Ribose 1-phosphate (R01561, EC 2.4.2.1). Catalysed by purine-nucleoside/S-methyl-5'-thioadenosine phosphorylase / adenosine deaminase: pgeF; purine/pyrimidine-nucleoside phosphorylase: NHM04_04250.
ATP <=> AMP. ATP + H2O <=> AMP + Diphosphate (R00087, EC 3.6.1.9). Catalysed by nucleoside triphosphate diphosphatase: mazG.
ATP <=> 3',5'-Cyclic AMP. ATP <=> 3',5'-Cyclic AMP + Diphosphate (R00089, EC 4.6.1.1). Catalysed by adenylate cyclase: NHM04_03535, NHM04_06070.
3',5'-Cyclic AMP <=> AMP. 3',5'-Cyclic AMP + H2O <=> AMP (R00191, EC 3.1.4.53). Catalysed by 3',5'-cyclic-AMP phosphodiesterase: cpdA (NHM04_08315).
dATP <=> dADP. dATP + Pyruvate <=> dADP + Phosphoenolpyruvate (R01138, EC 2.7.1.40). Catalysed by pyruvate kinase: pyk.
dADP <=> dAMP. ATP + dAMP <=> ADP + dADP (R01547, EC 2.7.4.3). Catalysed by adenylate kinase: adk.
dAMP <=> Deoxyadenosine. dAMP + H2O <=> Deoxyadenosine + Orthophosphate (R02088, EC 3.1.3.5). Catalysed by 5'-nucleotidase: NHM04_02610.
Cob(I)yrinate a,c diamide <=> Adenosyl cobyrinate a,c diamide. Cob(I)yrinate a,c diamide + ATP <=> Adenosyl cobyrinate a,c diamide + Triphosphate (R05220, EC 2.5.1.17). Catalysed by cob(I)alamin adenosyltransferase: cobO.
Dimethylallyl diphosphate <=> tRNA containing 6-isopentenyladenosine. Dimethylallyl diphosphate + tRNA adenine <=> Diphosphate + tRNA containing 6-isopentenyladenosine (R01122, EC 2.5.1.75). Catalysed by tRNA dimethylallyltransferase: miaA (NHM04_07470).
alpha-D-Glucose <=> D-Fructose (R00878, EC 5.3.1.5). Catalysed by xylose isomerase: xylA (NHM04_09515).
D-Fructose <=> D-Fructose 6-phosphate. ATP + D-Fructose <=> ADP + D-Fructose 6-phosphate (R00760, EC 2.7.1.4). Catalysed by fructokinase: NHM04_08085.
D-Fructose 1-phosphate <=> Glycerone phosphate. D-Fructose 1-phosphate <=> Glycerone phosphate + D-Glyceraldehyde (R02568, EC 4.1.2.13). Catalysed by fructose-bisphosphate aldolase, class II: fbaA; fructose-bisphosphate aldolase, class I: NHM04_00955, NHM04_01115.
alpha-D-Glucose <=> beta-D-Glucose (R01602, EC 5.1.3.3). Catalysed by aldose 1-epimerase: NHM04_09520.
beta-D-Glucose <=> beta-D-Glucose 6-phosphate. ATP + beta-D-Glucose <=> ADP + beta-D-Glucose 6-phosphate (R01600, EC 2.7.1.2). Catalysed by glucokinase: glk.
CTP <=> CMP. CTP + H2O <=> CMP + Diphosphate (R00515, EC 3.6.1.9). Catalysed by nucleoside triphosphate diphosphatase: mazG.
CMP <=> Cytosine. CMP + H2O <=> Cytosine + D-Ribose 5-phosphate (R00510, EC 3.2.2.10). Catalysed by pyrimidine/purine-5'-nucleotide nucleosidase: ppnN.
CMP <=> Cytidine. CMP + H2O <=> Cytidine + Orthophosphate (R00511, EC 3.1.3.5). Catalysed by 5'-nucleotidase: NHM04_02610.
Cytidine <=> Cytosine. Cytidine + Orthophosphate <=> Cytosine + alpha-D-Ribose 1-phosphate (R02296, EC 2.4.2.2). Catalysed by purine/pyrimidine-nucleoside phosphorylase: NHM04_04250.
CMP <=> Cytidine. ATP + Cytidine <=> ADP + CMP (R00513, EC 2.7.1.48). Catalysed by uridine kinase: NHM04_00710.
CMP <=> Cytidine. UTP + Cytidine <=> UDP + CMP (R00516). Catalysed by uridine kinase: NHM04_00710.
CMP <=> Cytidine. GTP + Cytidine <=> GDP + CMP (R00517, EC 2.7.1.48). Catalysed by uridine kinase: NHM04_00710.
CMP <=> Cytidine. dATP + Cytidine <=> dADP + CMP (R01548). Catalysed by uridine kinase: NHM04_00710.
CMP <=> Cytidine. dGTP + Cytidine <=> dGDP + CMP (R02091). Catalysed by uridine kinase: NHM04_00710.
CMP <=> Cytidine. dCTP + Cytidine <=> dCDP + CMP (R02371). Catalysed by uridine kinase: NHM04_00710.
CMP <=> Cytidine. dUTP + Cytidine <=> dUDP + CMP (R02372). Catalysed by uridine kinase: NHM04_00710.
CDP <=> CMP. ATP + CMP <=> ADP + CDP (R00512, EC 2.7.4.25). Catalysed by CMP/dCMP kinase: cmk (NHM04_02855).
dCTP <=> dUTP. dCTP + H2O <=> dUTP + Ammonia (R02325, EC 3.5.4.13). Catalysed by dCTP deaminase: dcd (NHM04_16605).
dUDP <=> dUMP. ATP + dUMP <=> ADP + dUDP (R02098, EC 2.7.4.9). Catalysed by dTMP kinase: tmk.
Glutaconyl-1-CoA <=> Crotonoyl-CoA. Glutaconyl-1-CoA <=> Crotonoyl-CoA + CO2 (R03028, EC 1.3.8.6, 7.2.4.5). Catalysed by carboxybiotin decarboxylase: NHM04_06025.
L-Serine <=> 5,10-Methylenetetrahydromethanopterin. L-Serine + 5,6,7,8-Tetrahydromethanopterin <=> 5,10-Methylenetetrahydromethanopterin + Glycine + H2O (R09099, EC 2.1.2.1). Catalysed by glycine hydroxymethyltransferase: NHM04_08390.
Chitobiose <=> N-Acetyl-D-glucosamine. Chitobiose + H2O <=> 2 N-Acetyl-D-glucosamine (R00022, EC 3.2.1.52). Catalysed by hexosaminidase: NHM04_15535.
Uroporphyrinogen I <=> Coproporphyrinogen I. Uroporphyrinogen I <=> Coproporphyrinogen I + 4 CO2 (R04972, EC 4.1.1.37). Catalysed by uroporphyrinogen decarboxylase: hemE.
Heme <=> Heme O. Heme + H2O + trans,trans-Farnesyl diphosphate <=> Heme O + Diphosphate (R07411, EC 2.5.1.141). Catalysed by heme o synthase: cyoE (NHM04_11650).
Heme O <=> Heme A. Heme O + H2O + 2 Acceptor <=> Heme A + 2 Reduced acceptor (R07412, EC 1.17.99.9). Catalysed by heme a synthase: NHM04_11645.
Hydroxyproline <=> L-1-Pyrroline-3-hydroxy-5-carboxylate. Hydroxyproline + NAD+ <=> L-1-Pyrroline-3-hydroxy-5-carboxylate + NADH + H+ (R03291, EC 1.5.1.2). Catalysed by pyrroline-5-carboxylate reductase: proC.
Hydroxyproline <=> L-1-Pyrroline-3-hydroxy-5-carboxylate. Hydroxyproline + NADP+ <=> L-1-Pyrroline-3-hydroxy-5-carboxylate + NADPH + H+ (R03293, EC 1.5.1.2). Catalysed by pyrroline-5-carboxylate reductase: proC.
alpha-D-Ribose 1-phosphate <=> D-Ribose 5-phosphate (R01057, EC 5.4.2.2). Catalysed by phosphomannomutase / phosphoglucomutase: NHM04_12160.
UMP <=> UTP. UTP + H2O <=> UMP + Diphosphate (R00662, EC 3.6.1.9). Catalysed by nucleoside triphosphate diphosphatase: mazG.
UMP <=> Uridine. UMP + H2O <=> Uridine + Orthophosphate (R00963, EC 3.1.3.5). Catalysed by 5'-nucleotidase: NHM04_02610.
UMP <=> Uridine. UTP + Uridine <=> UDP + UMP (R00967). Catalysed by uridine kinase: NHM04_00710.
UMP <=> Uridine. GTP + Uridine <=> GDP + UMP (R00968, EC 2.7.1.48). Catalysed by uridine kinase: NHM04_00710.
UMP <=> Uridine. ITP + Uridine <=> IDP + UMP (R00970). Catalysed by uridine kinase: NHM04_00710.
UMP <=> Uridine. dGTP + Uridine <=> dGDP + UMP (R01880). Catalysed by uridine kinase: NHM04_00710.
UMP <=> Uridine. dTTP + Uridine <=> dTDP + UMP (R02097). Catalysed by uridine kinase: NHM04_00710.
UMP <=> Uridine. dCTP + Uridine <=> dCDP + UMP (R02327). Catalysed by uridine kinase: NHM04_00710.
UMP <=> Uridine. dUTP + Uridine <=> dUDP + UMP (R02332). Catalysed by uridine kinase: NHM04_00710.
UMP <=> Uracil. UMP + H2O <=> Uracil + D-Ribose 5-phosphate (R12955, EC 3.2.2.10). Catalysed by pyrimidine/purine-5'-nucleotide nucleosidase: ppnN.
Thiamin diphosphate <=> Thiamin monophosphate. Thiamin diphosphate + H2O <=> Thiamin monophosphate + Orthophosphate (R00615, EC 3.6.1.-). Catalysed by ribosome biogenesis GTPase / thiamine phosphate phosphatase: rsgA.
Thiamin diphosphate <=> Thiamin triphosphate. Thiamin diphosphate + ADP <=> Thiamin triphosphate + AMP (R11319, EC 2.7.4.3). Catalysed by adenylate kinase: adk.
